One subsystem of Generic genome-scale metabolic model of Homo sapiens (jyryu3161/troppo), a genome-scale metabolic model of Homo sapiens: 3 reactions and 5 genes.

- LacCer pool + UDP-galactose => globotriaosylceramide + H+ + UDP in the cytosol. HMR_0801 (EC 2.4.1.228), encoded by A4GALT. KEGG R05960; MetaNetX MNXR108202.
- globotriaosylceramide + UDP-N-acetyl-D-galactosamine => globoside + H+ + UDP in the cytosol. Globotriaosylceramide 3-Beta-N-Acetylgalactosaminyltransferase (EC 2.4.1.79), encoded by B3GALNT1. KEGG R05962; MetaNetX MNXR96156.
- globoside + H2O => globotriaosylceramide + N-acetylgalactosamine in the cytosol. Beta-N-Acetylhexosaminidase (EC 3.2.1.52), encoded by HEXB or HEXD or HEXA. KEGG R05963; MetaNetX MNXR108717.

Genes: A4GALT, B3GALNT1, HEXB, HEXD, HEXA

Subsystem: Glycosphingolipid biosynthesis-globo series